Tetracycline biosynthesis in Halobacteroides halobius (strain ATCC 35273 / DSM 5150 / MD-1)
Subsystem of Path2Models BMID000000142070, a genome-scale metabolic model of Halobacteroides halobius (strain ATCC 35273 / DSM 5150 / MD-1). It holds 1 reaction and 3 genes.
The model assigns no subsystems; reactions are grouped by the KEGG pathway of their KEGG reaction, so a group may be only a fragment of its pathway. Arrows are two-way because the pipeline did not curate directions.

1. Acetyl-CoA:carbon-dioxide ligase (ADP-forming), EC 6.4.1.2
   H(+) + malonyl-CoA(5-) + ADP + phosphate <-> acetyl-CoA(4-) + ATP + bicarbonate  (intracellular)
   Genes: Halha_0396 or Halha_0397 or Halha_0542
   KEGG R00742

Genes: Halha_0396, Halha_0397, Halha_0542